184870.0 (lanl/friendlyNets): genome-scale metabolic model of Varibaculum cambriense
File 184870.0.xml in the GitHub repository lanl/friendlyNets.

The model has 861 reactions, 820 metabolites and 534 genes. Metabolites by compartment: cytosol 732, extracellular space 88.
The model file names no subsystems; reactions are grouped by the subsystem or pathway that their identifiers have in BiGG, VMH, KEGG or MetaCyc, so a group may be only a fragment of its pathway.

Subsystems (reactions, genes):
- Reactions with no subsystem: 182, 164
- Transport: 105, 94
- Exchange and demand reactions: 91, 0
- Purine metabolism: 51, 34
- Pyrimidine metabolism: 32, 20
- Arginine and proline metabolism: 17, 9
- Porphyrin and chlorophyll metabolism: 17, 6
- Glycolysis / Gluconeogenesis: 16, 23
- Cysteine and methionine metabolism: 15, 9
- Terpenoid backbone biosynthesis: 15, 8
- Glycine, serine and threonine metabolism: 15, 15
- Nicotinate and nicotinamide metabolism: 14, 11
- Phenylalanine, tyrosine and tryptophan biosynthesis: 13, 9
- Lysine biosynthesis: 13, 7
- Ubiquinone and other terpenoid-quinone biosynthesis: 12, 9
- Citrate cycle (TCA cycle): 11, 8
- Histidine metabolism: 11, 12
- Valine, leucine and isoleucine biosynthesis: 11, 8
- Amino sugar and nucleotide sugar metabolism: 11, 9
- Alanine, aspartate and glutamate metabolism: 11, 14
- Pantothenate and CoA biosynthesis: 10, 6
- Folate biosynthesis: 9, 5
- Riboflavin metabolism: 9, 5
- Pentose phosphate pathway: 9, 9
- Peptidoglycan biosynthesis: 8, 7
- Starch and sucrose metabolism: 8, 7
- Streptomycin biosynthesis: 6, 9
- Pentose and glucuronate interconversions: 6, 9
- Fatty acid elongation: 6, 1
- Inositol phosphate metabolism: 6, 6
- Glycerophospholipid metabolism: 6, 7
- One carbon pool by folate: 6, 4
- Propanoate metabolism: 6, 10
- molybdenum cofactor biosynthesis: 5, 5
- superpathway of chorismate metabolism: 4, 3
- Fructose and mannose metabolism: 4, 3
- Valine, leucine and isoleucine degradation: 4, 2
- Galactose metabolism: 4, 4
- Pyruvate metabolism: 4, 4
- Glycerolipid metabolism: 4, 6
- Glyoxylate and dicarboxylate metabolism: 3, 3
- D-Glutamine and D-glutamate metabolism: 3, 3
- Vitamin B6 metabolism: 3, 4
- Thiamine metabolism: 3, 2
- ubiquinol-8 biosynthesis (eukaryotic): 3, 0
- glycine biosynthesis II: 3, 0
- Methane metabolism: 2, 2
- glycerol-3-phosphate to cytochrome bo oxidase electron transfer: 2, 3
- Taurine and hypotaurine metabolism: 2, 2
- Phenylalanine metabolism: 2, 6
- Carbon fixation in photosynthetic organisms: 2, 2
- Butanoate metabolism: 2, 5
- Nitrogen metabolism: 2, 1
- Lysine degradation: 2, 1
- D-Alanine metabolism: 2, 3
- long-chain fatty acid activation: 2, 4
- Biotin metabolism: 2, 0
- L-methionine biosynthesis I: 2, 0
- S-adenosyl-L-methionine cycle I: 1, 1
- (aminomethyl)phosphonate degradation: 1, 1
- L-carnitine degradation I: 1, 1
- Fatty Acid Degradation: 1, 1
- L-lysine biosynthesis I: 1, 1
- glycerol degradation I: 1, 1
- superoxide radicals degradation: 1, 1
- Aminoacyl-tRNA biosynthesis: 1, 1
- rubber biosynthesis: 1, 1
- glycerol degradation V: 1, 2
- Glutathione metabolism: 1, 3
- ATP biosynthesis: 1, 5
- Fatty acid biosynthesis: 1, 4
- ophiobolin F biosynthesis: 1, 1
- Sulfur metabolism: 1, 1
- enterobacterial common antigen biosynthesis: 1, 1
- aerobic respiration I (cytochrome c): 1, 3
- beta-Alanine metabolism: 1, 1
- Aminobenzoate degradation: 1, 1
- superpathway of histidine, purine, and pyrimidine biosynthesis: 1, 1
- sedoheptulose bisphosphate bypass: 1, 1
- superpathway of purine nucleotides de novo biosynthesis II: 1, 1
- thiazole biosynthesis II (aerobic bacteria): 1, 1
- pyruvate fermentation to acetate and lactate I: 1, 3
- methylerythritol phosphate pathway I: 1, 1
- lipoate biosynthesis and incorporation III (Bacillus): 1, 1
- glycogen degradation I: 1, 1
- Tryptophan metabolism: 1, 0
- L-lysine degradation VII: 1, 0
- poly(ribitol phosphate) wall teichoic acid biosynthesis I (B. subtilis): 1, 0
- mixed acid fermentation: 1, 0
- L-cysteine degradation II: 1, 0

Biomass reaction biomass: 0.00719528 Siroheme + 0.00719528 Calomide + 0.0544956 L-Tryptophan + 0.0251172 Phosphatidylglycerol dioctadecanoyl + 0.00309563 Stearoyllipoteichoic acid (n=24), linked, unsubstituted + 0.00309563 Stearoyllipoteichoic acid (n=24), linked, glucose substituted + 0.0251172 phosphatidylethanolamine dioctadecanoyl + 0.00719528 BIOT + 0.00719528 Heme + 0.00719528 Putrescine + 0.0251172 Stearoylcardiolipin (B. subtilis) + 0.00719528 Spermidine + 0.00309563 Stearoyllipoteichoic acid (n=24), linked, N-acetyl-D-glucosamine + 0.00309563 tcam + 0.00719528 Ca2+ + 0.00719528 GSH + 0.00309563 Stearoyllipoteichoic acid (n=24), linked, D-alanine substituted + 0.00719528 Cl- + 0.00719528 5-Methyltetrahydrofolate + 0.0116907 dGTP + 0.00719528 S-Adenosyl-L-methionine + 0.409331 Glycine + 0.176189 L-Phenylalanine + RNA transcription + Protein biosynthesis + 0.161028 L-Proline + 0.00719528 Mn2+ + 0.00719528 Tetrahydrofolate + 0.00719528 FAD + 0.0151845 TTP + 0.0424026 GTP + 0.00309563 glycerol teichoic acid (n=45), linked, unsubstituted + 0.11104 L-Tyrosine + 0.186842 L-Threonine + 0.267561 L-Alanine + 0.00719528 Sulfate + 0.0261242 CTP + 0.261005 L-Glutamine + 41.2914 ATP + 0.00719528 NADP + 0.056954 L-Cysteine + 0.00719528 Fe2+ + 0.193398 L-Arginine + 0.34746 L-Leucine + 0.00719528 UDP-N-acetylglucosamine + 0.00719528 CoA + 0.00719528 ACP + 0.148326 L-Aspartate + 0.00719528 TPP + 0.00309563 glycerol teichoic acid (n=45), linked, D-ala substituted + 0.00719528 Mg + 0.00309563 Bactoprenyl diphosphate + 0.00719528 NAD + DNA replication + 0.261005 L-Glutamate + 0.00309563 Peptidoglycan polymer (n subunits) + 0.0151845 dATP + 0.00719528 FMN + 0.00719528 K+ + 0.216753 L-Serine + 0.00719528 Zn2+ + 0.00719528 Menaquinone 8 + 0.307716 L-Valine + 0.148326 L-Asparagine + 41.257 H+ + 0.0819482 L-Histidine + 0.113498 L-Methionine + 0.0116907 dCTP + 0.00719528 Riboflavin + 0.270429 L-Isoleucine + 0.0282247 UTP + 0.00719528 fe3 + 0.323695 L-Lysine + 0.00719528 10-Formyltetrahydrofolate + 0.00309563 glycerol teichoic acid (n=45), linked, glucose substituted + 0.00719528 Ubiquinone-8 + 0.00719528 Co2+ + 0.00719528 Cu2+ + 0.00719528 Pyridoxal phosphate + 0.00719528 2-Demethylmenaquinone 8 => 0.00719528 Cobinamide + 0.00719528 apo-ACP + 0.00719528 Dimethylbenzimidazole + Biomass + 41.2498 Phosphate + 41.257 ADP + 0.0123825 Peptidoglycan polymer (n-1 subunits) + 45.354 H2O + 0.184897 PPi